AGORA2 Escherichia coli KTE158: Sphingolipid metabolism
Organism: Escherichia coli KTE158
13 reactions and 8 genes.

- N-Acetyl-D-galactosaminyl-1,4-beta-N-acetylneuraminyl-2,3-alpha-D- galactosyl-1,4-beta-D-glucosylceramide + H2O <=> N-acetylneuraminate + GA2 in the cytosol. N-Acetyl-D-galactosaminyl-(N-acetylneuraminyl)-D-galactosyl-D-glucosylceramide Hydrolase, encoded by WP_000871518.1.
- beta-D-Galactosyl-1,4-beta-D-glucosylceramide + N-acetylneuraminate <=> alpha-N-acetylneuraminosyl-(2->3)-beta-D-galactosyl-(1->4)-beta-D-glucosylceramide(1-) + H2O in the cytosol. (N-Acetylneuraminyl)-D-galactosyl-D-glucosylceramide hydrolase, encoded by WP_000871518.1.
- beta-D-Galactosyl-1,4-beta-D-glucosylceramide + H2O <=> D-Galactose + D-glucosyl-N-acylsphingosine in the cytosol. beta-D-Galactosyl-1,4-beta-D-glucosylceramide galactohydrolase, encoded by WP_000177868.1 or A31C_RS18040.
- beta-D-Galactosyl-1,4-beta-D-glucosylceramide + H2O <=> beta D-Galactose + D-glucosyl-N-acylsphingosine in the cytosol. beta-D-Galactosyl-1,4-beta-D-glucosylceramide galactohydrolase, encoded by A31C_RS18040 or WP_000177868.1.
- ceramide 1-phosphate(2-) + H2O => N-acylsphingosine + phosphate in the cytosol. Phosphatidate Phosphatase (EC 3.1.3.4), encoded by WP_001309561.1.
- N-acylsphingosine + Phosphatidylcholine => diglyceride + sphingomyelin betaine in the cytosol. Sphingomyelin Synthase (Homo Sapiens), encoded by WP_000461642.1. MetaNetX MNXR104453.
- H2O + sphingomyelin betaine => choline phosphate(1-) + N-acylsphingosine + H+ in the cytosol. Sphingomyelin Phosphodiesterase (EC 3.1.4.12), encoded by A31C_RS20950.
- Phosphodimethylethanolamine + S-Adenosyl-L-methionine <=> S-Adenosyl-L-homocysteine + choline phosphate(1-) in the cytosol. S-Adenosyl-L-Methionine:Phosphodimethylethanolamine N-Methyltransferase (EC 2.1.1.103), encoded by WP_001547046.1. KEGG R06869; MetaNetX MNXR105386.
- N-methylethanolaminium phosphate(1-) + S-Adenosyl-L-methionine <=> Phosphodimethylethanolamine + S-Adenosyl-L-homocysteine + 2 H+ in the cytosol. S-Adenosyl-L-Methionine:Methylethanolamine Phosphate N-Methyltransferase (EC 2.1.1.103), encoded by WP_001547046.1. KEGG R06868; MetaNetX MNXR105385.
- H2O + sphingosine 1-phosphate(1-) => phosphate + sphingosine(1+) in the cytosol. Phosphatidate Phosphatase (EC 3.1.3.4), encoded by WP_001309561.1.
- N-acetylneuraminosyl-D-galactosyl-N-acetyl-D-galactosaminyl-(N-acetylneuraminosyl)-D-galactosyl-D-glucosylceramide dianion + H2O => N-acetylneuraminate + ganglioside GM1 in the cytosol. Sialidase, Cytosol (Neu2), encoded by WP_000871518.1.
- H+ + Palmitoyl-CoA (n-C16:0CoA) + L-serine => (2S)-1-hydroxy-3-oxooctadecan-2-aminium + CO2 + CoA in the cytosol. Serine C-Palmitoyltransferase (EC 2.3.1.50), encoded by WP_000184828.1. KEGG R01281; MetaNetX MNXR104347.
- H2O + (2S,3R)-2-azaniumyl-3-hydroxyoctadecyl phosphate => phosphate + sphinganine(1+) in the cytosol. 3-Sn-Phosphatidate Phosphohydrolase Sphingolipid Metabolism (EC 3.1.3.4), encoded by WP_001309561.1.